AGORA 1.03 Staphylococcus equorum subsp. equorum Mu2, a genome-scale metabolic model of Staphylococcus equorum subsp. equorum Mu2: subsystems with one or two reactions

- 1-Hydroxy-2-naphthoate + 2 H+ + NADH + O2 <=> 1,2-Naphthalenediol + CO2 + H2O + NAD+ in the cytosol. Salicylate hydroxylase (EC 1.14.13.1), encoded by g.24945.CDS.789.
- H+ + NADH + O2 + Salicylic acid, o-Hydroxybenzoic acid <=> Catechol + CO2 + H2O + NAD+ in the cytosol. salicylate,NADH:oxygen oxidoreductase (1-hydroxylating, decarboxylating), encoded by g.24945.CDS.789.
Subsystem: Polycyclic aromatic hydrocarbon degradation

- 2-Hydroxymuconate <=> 4-Oxalocrotonate in the cytosol. 4-oxalocrotonate tautomerase, encoded by g.24945.CDS.2054.
Subsystem: Benzoate degradation

- 4-nitrophenyl phosphate(2-) + H2O => H+ + phosphate + 4-Hydroxynitrobenzene, p-Nitrophenol in the cytosol. 4-Nitrophenyl phosphate phosphohydrolase, encoded by g.24945.CDS.1024 or g.24945.CDS.1111 or g.24945.CDS.505.
- Benzamide + H2O => benzoate + Ammonium in the cytosol. Acylamide aminohydrolase, encoded by g.24945.CDS.175 or g.24945.CDS.631.
Subsystem: Aminobenzoate degradation

- D-arabino-6-Phospho-hex-3-ulose <=> D-Fructose 6-phosphate in the cytosol. 6-phospho-3-hexuloisomerase, encoded by (g.24945.CDS.2240 or g.24945.CDS.1050) or g.24945.CDS.596.
- S-(hydroxymethyl)glutathione(1-) + NADP+ <=> S-formylglutathionate(1-) + H+ + NADPH in the cytosol. S-(hydroxymethyl)glutathione:NADP+ oxidoreductase, encoded by g.24945.CDS.2651.
Subsystem: Methane metabolism

- L-cysteinylglycine + H2O => L-cysteine + Glycine in the cytosol. Alanyl Aminopeptidase (Cys-Gly) (EC 3.4.11.1, 3.4.11.2, 3.4.11.23), encoded by g.24945.CDS.227 or g.24945.CDS.1717 or g.24945.CDS.2425.
- L-cysteinylglycine + L-glutamate(1-) => Reduced glutathione + H2O in the cytosol. Gamma-glutamyltransferase, encoded by unknown gene.
Subsystem: Glutathione metabolism

- D-Galactarate => 5-Dehydro-4-deoxy-D-glucarate + H2O in the cytosol. galactarate dehydratase (EC 4.2.1.42), encoded by g.24945.CDS.1227.
Subsystem: Ascorbate and aldarate metabolism

- L-Glutamyl-tRNA(Glu) + H+ + NADPH => L-Glutamate 1-semialdehyde + NADP+ + tRNA (Glu) in the cytosol. glutamyl-tRNA reductase (EC 1.2.1.70), encoded by g.24945.CDS.2807.
- ATP + L-glutamate(1-) + tRNA (Glu) => AMP + L-Glutamyl-tRNA(Glu) + Diphosphate in the cytosol. Glutamyl-tRNA synthetase (EC 6.1.1, 6.1.1.17, 6.1.1.24), encoded by g.24945.CDS.241.
Subsystem: tRNA Charging

- CTP + 3-Deoxy-D-manno-2-octulosonate => CMP-3-deoxy-D-manno-octulosonate + Diphosphate in the cytosol. 3-deoxy-manno-octulosonate cytidylyltransferase (EC 2.7.7.38), encoded by g.24945.CDS.2481.
Subsystem: Lipopolysaccharide biosynthesis

- L-cysteate(1-) + H+ => CO2 + Taurine in the cytosol. 3-Sulfoalanine Carboxy-Lyase (EC 4.1.1.15, 4.1.1.29), encoded by g.24945.CDS.2862.
Subsystem: Taurine and hypotaurine metabolism

- GT1b + H2O => N-acetylneuraminate + GD1b in the cytosol. Sialidase, Cytosol (Neu2), encoded by g.24945.CDS.2555 or g.24945.CDS.1402.
Subsystem: O-Glycan degradation

- Hydrogen peroxide + methanol => formaldehyde + 2 H2O in the cytosol. Peroxidase (Multiple Substrates) (EC 1.11.1.21, 1.11.1.6, 1.11.1.7), encoded by g.24945.CDS.1107 or g.24945.CDS.1031 or g.24945.CDS.2159.
Subsystem: Miscellaneous

- H2O + Raffinose => D-Fructose + Melibiose in the cytosol. raffinose hydrolyzing enzyme (EC 3.2.1.26), encoded by g.24945.CDS.843.
Subsystem: Plant polysaccharide degradation

- NAD+ + All-trans-Retinol <=> H+ + NADH + All-trans-Retinal in the cytosol. Retinol Dehydrogenase (All-Trans) (EC 1.1.1.1, 1.1.1.105), encoded by g.24945.CDS.1460 or g.24945.CDS.151.
Subsystem: Vitamin A metabolism

- ATP + Lipoate <=> lipoyl-AMP(1-) + Diphosphate in the cytosol. RE1944 (EC 2.7.7.63, 6.3.1.20), encoded by g.24945.CDS.264 or g.24945.CDS.1541.
Subsystem: Lipoate metabolism

- Selenohomocysteine + L-serine => H2O + Selenocystathionine in the cytosol. Selanocystathionine Beta-Synthase (EC 4.2.1.22), encoded by g.24945.CDS.342.
Subsystem: Selenoamino acid metabolism

- dTDP-glucose(2-) => dTDP-4-dehydro-6-deoxy-alpha-D-glucose(2-) + H2O in the cytosol. DTDPglucose 4, 6-Dehydratase (EC 4.2.1.46), encoded by g.24945.CDS.1227.
Subsystem: Nucleotide sugar metabolism

- H2O + Peptide-L-methionine + Oxidized thioredoxin <=> Peptide-L-methionine (R)-S-oxide + Reduced thioredoxin in the cytosol. Peptide-methionine thioredoxin-disulfide S-oxidoreductase, encoded by g.24945.CDS.2135.
Subsystem: Others

- NAD+ + 5beta-cholestane-3alpha,7alpha,26-triol <=> H+ + NADH + 3alpha,7alpha-dihydroxy-5beta-cholestan-26-al in the cytosol. Alcohol Dehydrogenase Bile Acid Biosynthesis, encoded by g.24945.CDS.151 or g.24945.CDS.1460.
Subsystem: Bile acid synthesis